Biosynthesis of cofactors - Nocardia sputorum (part 2 of 2)
KEGG pathway nspu01240
Organism: Nocardia sputorum (Prokaryotes > Bacteria > Actinomycetota > Nocardia)
Derived from the reference map by orthology, which does not show that the pathway is active here.

[Menaquinone biosynthesis, chorismate (+ polyprenyl-PP) => menaquinol (module M00116, partly present)]
6. 2-Succinylbenzoyl-CoA => 1,4-Dihydroxy-2-naphthoyl-CoA. 2-Succinylbenzoyl-CoA <=> 1,4-Dihydroxy-2-naphthoyl-CoA + H2O (R07263, EC 4.1.3.36). Catalysed by naphthoate synthase: menB (IFM12276_57050).
7. 1,4-Dihydroxy-2-naphthoyl-CoA => 1,4-Dihydroxy-2-naphthoate. 1,4-Dihydroxy-2-naphthoyl-CoA + H2O <=> 1,4-Dihydroxy-2-naphthoate + CoA (R07262, EC 3.1.2.28). Catalysed by 1,4-dihydroxy-2-naphthoyl-CoA hydrolase: IFM12276_36830.
8. 1,4-Dihydroxy-2-naphthoate + all-trans-Polyprenyl diphosphate => Demethylmenaquinol. all-trans-Polyprenyl diphosphate + 1,4-Dihydroxy-2-naphthoate <=> Demethylmenaquinol + Diphosphate + CO2 (R10757, EC 2.5.1.74). Catalysed by 1,4-dihydroxy-2-naphthoate polyprenyltransferase: menA (IFM12276_57120).
9. Demethylmenaquinol => Menaquinol. Demethylmenaquinol + S-Adenosyl-L-methionine <=> Menaquinol + S-Adenosyl-L-homocysteine (R09736, EC 2.1.1.163). Catalysed by demethylmenaquinone methyltransferase / 2-methoxy-6-polyprenyl-1,4-benzoquinol methylase: menG (IFM12276_56940).

[Riboflavin biosynthesis, plants and bacteria, GTP => riboflavin/FMN/FAD (module M00125, partly present)]
1. GTP => 2,5-Diamino-6-(5-phospho-D-ribosylamino)pyrimidin-4(3H)-one. GTP + 4 H2O <=> Formate + 2,5-Diamino-6-(5-phospho-D-ribosylamino)pyrimidin-4(3H)-one + 2 Orthophosphate (R00425, EC 3.5.4.25). Catalysed by GTP cyclohydrolase II: IFM12276_32460; 3,4-dihydroxy 2-butanone 4-phosphate synthase / GTP cyclohydrolase II: ribBA (IFM12276_20410), ribA (IFM12276_28640).
2. 2,5-Diamino-6-(5-phospho-D-ribosylamino)pyrimidin-4(3H)-one => 5-Amino-6-(5'-phosphoribosylamino)uracil. Reaction R03459. No gene is listed for this step.
3. 5-Amino-6-(5'-phosphoribosylamino)uracil => 5-Amino-6-(5'-phospho-D-ribitylamino)uracil. Reaction R03458. No gene is listed for this step.
4. 5-Amino-6-(5'-phospho-D-ribitylamino)uracil => 5-Amino-6-(1-D-ribitylamino)uracil. Reaction R07280. No gene is listed for this step.
5. New starting compound: D-Ribulose 5-phosphate => L-3,4-Dihydroxybutan-2-one 4-phosphate. D-Ribulose 5-phosphate <=> L-3,4-Dihydroxybutan-2-one 4-phosphate + Formate (R07281, EC 4.1.99.12). Catalysed by 3,4-dihydroxy 2-butanone 4-phosphate synthase / GTP cyclohydrolase II: ribBA, ribA.
6. 5-Amino-6-(1-D-ribitylamino)uracil + L-3,4-Dihydroxybutan-2-one 4-phosphate => 6,7-Dimethyl-8-(D-ribityl)lumazine. 5-Amino-6-(1-D-ribitylamino)uracil + L-3,4-Dihydroxybutan-2-one 4-phosphate <=> 6,7-Dimethyl-8-(D-ribityl)lumazine + 2 H2O + Orthophosphate (R04457, EC 2.5.1.78). Catalysed by 6,7-dimethyl-8-ribityllumazine synthase: ribH_1 (IFM12276_20420), ribH_2 (IFM12276_45710).
7. 6,7-Dimethyl-8-(D-ribityl)lumazine => Riboflavin. 2 6,7-Dimethyl-8-(D-ribityl)lumazine <=> Riboflavin + 5-Amino-6-(1-D-ribitylamino)uracil (R00066, EC 2.5.1.9). Catalysed by riboflavin synthase: IFM12276_20400.
8. Riboflavin => FMN. ATP + Riboflavin <=> ADP + FMN (R00549, EC 2.7.1.26). Catalysed by riboflavin kinase / FMN adenylyltransferase: ribF (IFM12276_16470).
9. FMN => FAD. ATP + FMN <=> Diphosphate + FAD (R00161, EC 2.7.7.2). Catalysed by riboflavin kinase / FMN adenylyltransferase: ribF.

[De novo pyrimidine biosynthesis, glutamine (+ PRPP) => UMP (module M00051, partly present)]
1. L-Glutamine => Carbamoyl phosphate. 2 ATP + L-Glutamine + HCO3- + H2O <=> 2 ADP + Orthophosphate + L-Glutamate + Carbamoyl phosphate (R00575, EC 6.3.5.5). Catalysed by carbamoyl-phosphate synthase large subunit: carB (IFM12276_19720); carbamoyl-phosphate synthase small subunit: carA (IFM12276_19710).
2. Carbamoyl phosphate => N-Carbamoyl-L-aspartate. Carbamoyl phosphate + L-Aspartate <=> Orthophosphate + N-Carbamoyl-L-aspartate (R01397, EC 2.1.3.2). Catalysed by aspartate carbamoyltransferase catalytic subunit: pyrB (IFM12276_19680).
3. N-Carbamoyl-L-aspartate => (S)-Dihydroorotate. (S)-Dihydroorotate + H2O <=> N-Carbamoyl-L-aspartate (R01993, EC 3.5.2.3). Catalysed by dihydroorotase: pyrC (IFM12276_19690).
4. (S)-Dihydroorotate => Orotate. (S)-Dihydroorotate + Quinone <=> Orotate + Hydroquinone (R01868, EC 1.3.5.2). Catalysed by dihydroorotate dehydrogenase: pyrD (IFM12276_32490).
5. Orotate + 5-Phospho-alpha-D-ribose 1-diphosphate => Orotidine 5'-phosphate. Orotidine 5'-phosphate + Diphosphate <=> Orotate + 5-Phospho-alpha-D-ribose 1-diphosphate (R01870, EC 2.4.2.10). Catalysed by orotate phosphoribosyltransferase: pyrE (IFM12276_60310).
6. Orotidine 5'-phosphate => UMP. Orotidine 5'-phosphate <=> UMP + CO2 (R00965, EC 4.1.1.23). Catalysed by orotidine-5'-phosphate decarboxylase: pyrF (IFM12276_19730).

[Thiamine biosynthesis, prokaryotes, AIR (+ DXP/glycine) => TMP/TPP (module M00895, partly present)]
1. Sulfur-carrier protein => Adenylyl-[sulfur-carrier protein]. Reaction R07459. No gene is listed for this step.
2. Adenylyl-[sulfur-carrier protein] => Thiocarboxy-[sulfur-carrier protein]. Reaction R07461. No gene is listed for this step.
3. New starting compound: Glycine => Iminoglycine. Glycine + Oxygen <=> Iminoglycine + Hydrogen peroxide (R07463, EC 1.4.3.19). Catalysed by glycine oxidase: thiO (IFM12276_59820).
4. 1-Deoxy-D-xylulose 5-phosphate + Iminoglycine + Thiocarboxy-[sulfur-carrier protein] => 2-[(2R,5Z)-2-Carboxy-4-methylthiazol-5(2H)-ylidene]ethyl phosphate. 1-Deoxy-D-xylulose 5-phosphate + Iminoglycine + Thiocarboxy-[sulfur-carrier protein] <=> 2-[(2R,5Z)-2-Carboxy-4-methylthiazol-5(2H)-ylidene]ethyl phosphate + Sulfur-carrier protein + 2 H2O (R10247, EC 2.8.1.10). Catalysed by thiazole synthase: thiG (IFM12276_59800).
5. 2-[(2R,5Z)-2-Carboxy-4-methylthiazol-5(2H)-ylidene]ethyl phosphate => 2-(2-Carboxy-4-methylthiazol-5-yl)ethyl phosphate. Reaction R09977. No gene is listed for this step.
6. New starting compound: Aminoimidazole ribotide => 4-Amino-2-methyl-5-(phosphooxymethyl)pyrimidine. Aminoimidazole ribotide + S-Adenosyl-L-methionine <=> 4-Amino-2-methyl-5-(phosphooxymethyl)pyrimidine + 5'-Deoxyadenosine + L-Methionine + Formate + CO (R03472, EC 4.1.99.17). Catalysed by phosphomethylpyrimidine synthase: thiC (IFM12276_59420).
7. 4-Amino-2-methyl-5-(phosphooxymethyl)pyrimidine => 4-Amino-5-hydroxymethyl-2-methylpyrimidine diphosphate. ATP + 4-Amino-2-methyl-5-(phosphooxymethyl)pyrimidine <=> ADP + 4-Amino-5-hydroxymethyl-2-methylpyrimidine diphosphate (R04509, EC 2.7.4.7). Catalysed by hydroxymethylpyrimidine/phosphomethylpyrimidine kinase: thiD (IFM12276_59560).
8. 4-Amino-5-hydroxymethyl-2-methylpyrimidine diphosphate + 2-(2-Carboxy-4-methylthiazol-5-yl)ethyl phosphate => Thiamin monophosphate. 4-Amino-5-hydroxymethyl-2-methylpyrimidine diphosphate + 2-(2-Carboxy-4-methylthiazol-5-yl)ethyl phosphate <=> Thiamin monophosphate + Diphosphate + CO2 (R10712, EC 2.5.1.3). Catalysed by thiamine-phosphate pyrophosphorylase: thiE (IFM12276_59830).
9. Thiamin monophosphate => Thiamin diphosphate. ATP + Thiamin monophosphate <=> ADP + Thiamin diphosphate (R00617, EC 2.7.4.16). Catalysed by thiamine-monophosphate kinase: IFM12276_14430.

[Molybdenum cofactor biosynthesis, GTP => molybdenum cofactor (module M00880, partly present)]
1. GTP => (8S)-3',8-Cyclo-7,8-dihydroguanosine 5'-triphosphate. GTP + S-Adenosyl-L-methionine + Reduced acceptor <=> (8S)-3',8-Cyclo-7,8-dihydroguanosine 5'-triphosphate + 5'-Deoxyadenosine + L-Methionine + Acceptor (R09394, EC 4.1.99.22). Catalysed by GTP 3',8-cyclase: moaA (IFM12276_12800).
2. (8S)-3',8-Cyclo-7,8-dihydroguanosine 5'-triphosphate => Precursor Z. (8S)-3',8-Cyclo-7,8-dihydroguanosine 5'-triphosphate + H2O <=> Precursor Z + Diphosphate (R11372, EC 4.6.1.17). Catalysed by cyclic pyranopterin monophosphate synthase: IFM12276_12780.
3. Precursor Z => Molybdopterin. Precursor Z + 2 Thiocarboxy-[sulfur-carrier protein] <=> Molybdopterin + 2 Sulfur-carrier protein (R09395, EC 2.8.1.12). Catalysed by molybdopterin synthase catalytic subunit: IFM12276_12770.
4. Molybdopterin => Adenylated molybdopterin. Reaction R09726. No gene is listed for this step.
5. Adenylated molybdopterin => Molybdoenzyme molybdenum cofactor. Adenylated molybdopterin + Molybdate <=> Molybdoenzyme molybdenum cofactor + AMP + H2O (R09735, EC 2.10.1.1). Catalysed by molybdopterin molybdotransferase: IFM12276_05780, moeA (IFM12276_12790).

[C1-unit interconversion, prokaryotes (module M00140, partly present)]
1. Tetrahydrofolate => 5,10-Methylenetetrahydrofolate. 5,10-Methylenetetrahydrofolate + Glycine + H2O <=> Tetrahydrofolate + L-Serine (R00945, EC 2.1.2.1). Catalysed by glycine hydroxymethyltransferase: glyA (IFM12276_07050).
2. 5,10-Methylenetetrahydrofolate <=> 5,10-Methenyltetrahydrofolate. 5,10-Methylenetetrahydrofolate + NADP+ <=> 5,10-Methenyltetrahydrofolate + NADPH (R01220, EC 1.5.1.5). Catalysed by methylenetetrahydrofolate dehydrogenase (NADP+) / methenyltetrahydrofolate cyclohydrolase: folD (IFM12276_21860).
3. 5,10-Methenyltetrahydrofolate <=> 10-Formyltetrahydrofolate. 5,10-Methenyltetrahydrofolate + H2O <=> 10-Formyltetrahydrofolate + H+ (R01655, EC 3.5.4.9). Catalysed by methylenetetrahydrofolate dehydrogenase (NADP+) / methenyltetrahydrofolate cyclohydrolase: folD; methenyltetrahydrofolate cyclohydrolase: IFM12276_21920.
4. 10-Formyltetrahydrofolate => Tetrahydrofolate. Reaction R00943. No gene is listed for this step.

[Further reactions]
* Cobalt-sirohydrochlorin => Cobalt-factor III. Cobalt-sirohydrochlorin + S-Adenosyl-L-methionine <=> Cobalt-factor III + S-Adenosyl-L-homocysteine (R05808, EC 2.1.1.151). Catalysed by precorrin-2 C20-methyltransferase / precorrin-3B C17-methyltransferase: IFM12276_23860.
* Cobalt-precorrin 4 => Cobalt-precorrin 5A. Cobalt-precorrin 4 + S-Adenosyl-L-methionine <=> Cobalt-precorrin 5A + S-Adenosyl-L-homocysteine (R05810, EC 2.1.1.271). Catalysed by precorrin-4/cobalt-precorrin-4 C11-methyltransferase: cobM.
* Cobalt-precorrin 6 => Cobalt-dihydro-precorrin 6. Cobalt-precorrin 6 + NADH + H+ <=> Cobalt-dihydro-precorrin 6 + NAD+ (R05812, EC 1.3.1.106). Catalysed by precorrin-6A/cobalt-precorrin-6A reductase: IFM12276_23830.
* Cobalt-dihydro-precorrin 6 => Cobalt-precorrin 7. Cobalt-dihydro-precorrin 6 + S-Adenosyl-L-methionine <=> Cobalt-precorrin 7 + S-Adenosyl-L-homocysteine + CO2 (R07774, EC 2.1.1.196). Catalysed by precorrin-6B C5,15-methyltransferase / cobalt-precorrin-6B C5,C15-methyltransferase: IFM12276_23800.
* Cobalt-precorrin 7 => Cobalt-precorrin 8. Cobalt-precorrin 7 + S-Adenosyl-L-methionine <=> Cobalt-precorrin 8 + S-Adenosyl-L-homocysteine (R07775, EC 2.1.1.289). Catalysed by precorrin-6B C5,15-methyltransferase / cobalt-precorrin-6B C5,C15-methyltransferase: IFM12276_23800.
* Cobalt-precorrin 8 <=> Cobyrinate (R05814, EC 5.4.99.60). Catalysed by precorrin-8X/cobalt-precorrin-8 methylmutase: cobH.
* Cobyrinate => Cob(II)yrinate a,c diamide. Cobyrinate + 2 L-Glutamine + 2 ATP + 2 H2O <=> Cob(II)yrinate a,c diamide + 2 L-Glutamate + 2 ADP + 2 Orthophosphate (R05815, EC 6.3.5.11). Catalysed by cobyrinic acid a,c-diamide synthase: cobB_1.
* Malonyl-[acp] methyl ester => 3-Ketoglutaryl-[acp] methyl ester. Malonyl-[acp] methyl ester + Malonyl-[acyl-carrier protein] <=> 3-Ketoglutaryl-[acp] methyl ester + CO2 + Acyl-carrier protein (R10115, EC 2.3.1.179). Catalysed by 3-oxoacyl-[acyl-carrier-protein] synthase II: fabF (IFM12276_42900).
* 3-Ketoglutaryl-[acp] methyl ester => 3-Hydroxyglutaryl-[acp] methyl ester. 3-Ketoglutaryl-[acp] methyl ester + NADPH + H+ <=> 3-Hydroxyglutaryl-[acp] methyl ester + NADP+ (R10116, EC 1.1.1.100). Catalysed by 3-oxoacyl-[acyl-carrier protein] reductase: IFM12276_12430, IFM12276_17930, IFM12276_20190, IFM12276_23090, IFM12276_27170, IFM12276_30350, IFM12276_34710, IFM12276_38300, IFM12276_41580, fabG4 (IFM12276_61080), IFM12276_62640, IFM12276_67440.
* Glutaryl-[acp] methyl ester => 3-Ketopimeloyl-[acp] methyl ester. Glutaryl-[acp] methyl ester + Malonyl-[acyl-carrier protein] <=> 3-Ketopimeloyl-[acp] methyl ester + CO2 + Acyl-carrier protein (R10119, EC 2.3.1.179). Catalysed by 3-oxoacyl-[acyl-carrier-protein] synthase II: fabF.
* 3-Ketopimeloyl-[acp] methyl ester => 3-Hydroxypimeloyl-[acp] methyl ester. 3-Ketopimeloyl-[acp] methyl ester + NADPH + H+ <=> 3-Hydroxypimeloyl-[acp] methyl ester + NADP+ (R10120, EC 1.1.1.100). Catalysed by 3-oxoacyl-[acyl-carrier protein] reductase: IFM12276_12430, IFM12276_17930, IFM12276_20190, IFM12276_23090, IFM12276_27170, IFM12276_30350, IFM12276_34710, IFM12276_38300, IFM12276_41580, fabG4, IFM12276_62640, IFM12276_67440.
* 2-Methoxy-6-all-trans-polyprenyl-1,4-benzoquinol => 5-Methoxy-2-methyl-3-(all-trans-polyprenyl)benzene-1,4-diol. S-Adenosyl-L-methionine + 2-Methoxy-6-all-trans-polyprenyl-1,4-benzoquinol <=> S-Adenosyl-L-homocysteine + 5-Methoxy-2-methyl-3-(all-trans-polyprenyl)benzene-1,4-diol (R09737, EC 2.1.1.201). Catalysed by demethylmenaquinone methyltransferase / 2-methoxy-6-polyprenyl-1,4-benzoquinol methylase: menG.
* D-Fructose 6-phosphate => D-Mannose 6-phosphate. D-Mannose 6-phosphate <=> D-Fructose 6-phosphate (R00772, EC 5.3.1.8). Catalysed by mannose-6-phosphate isomerase: IFM12276_09290.
* D-Mannose 1-phosphate => GDP-mannose. GTP + D-Mannose 1-phosphate <=> Diphosphate + GDP-mannose (R00885, EC 2.7.7.13). Catalysed by mannose-1-phosphate guanylyltransferase: IFM12276_09170.
* D-Glucose 1-phosphate => UDP-glucose. UTP + D-Glucose 1-phosphate <=> Diphosphate + UDP-glucose (R00289, EC 2.7.7.9). Catalysed by UTP--glucose-1-phosphate uridylyltransferase: IFM12276_05770, galU (IFM12276_44300).
* UDP-glucose => UDP-glucuronate. UDP-glucose + H2O + 2 NAD+ <=> UDP-glucuronate + 2 NADH + 2 H+ (R00286, EC 1.1.1.22). Catalysed by UDPglucose 6-dehydrogenase: ugd (IFM12276_25510), IFM12276_60630.
* 2-Oxo-3-hydroxy-4-phosphobutanoate <=> O-Phospho-4-hydroxy-L-threonine. O-Phospho-4-hydroxy-L-threonine + 2-Oxoglutarate <=> 2-Oxo-3-hydroxy-4-phosphobutanoate + L-Glutamate (R05085, EC 2.6.1.52). Catalysed by phosphoserine aminotransferase: serC (IFM12276_03980).
* Pyridoxine phosphate => Pyridoxal phosphate. Pyridoxine phosphate + Oxygen <=> Hydrogen peroxide + Pyridoxal phosphate (R00278, EC 1.4.3.5). Catalysed by pyridoxamine 5'-phosphate oxidase: pdxH (IFM12276_04020).
* (2S)-2-Phospholactate => (2S)-Lactyl-2-diphospho-5'-guanosine. (2S)-2-Phospholactate + GTP <=> (2S)-Lactyl-2-diphospho-5'-guanosine + Diphosphate (R09397, EC 2.7.7.68). Catalysed by 2-phospho-L-lactate/phosphoenolpyruvate guanylyltransferase: cofC (IFM12276_14390).
* (2S)-Lactyl-2-diphospho-5'-guanosine + 7,8-Didemethyl-8-hydroxy-5-deazariboflavin => Coenzyme F420-0. 7,8-Didemethyl-8-hydroxy-5-deazariboflavin + (2S)-Lactyl-2-diphospho-5'-guanosine <=> Coenzyme F420-0 + GMP (R09398, EC 2.7.8.28). Catalysed by LPPG:FO 2-phospho-L-lactate transferase: cofD (IFM12276_09350).
* (2R)-O-Phospho-3-sulfolactate => (2R)-3-Sulfolactate. (2R)-O-Phospho-3-sulfolactate + H2O <=> (2R)-3-Sulfolactate + Orthophosphate (R05789, EC 3.1.3.71). Catalysed by 2-phosphosulfolactate phosphatase: IFM12276_26330.
* 3-Aminopropanal => beta-Alanine. 3-Aminopropanal + NAD+ + H2O <=> beta-Alanine + NADH + H+ (R00904, EC 1.2.1.3). Catalysed by aldehyde dehydrogenase (NAD+): IFM12276_35540, IFM12276_61290.
* 8-Amino-7-(carboxyamino)nonanoate => Dethiobiotin. 8-Amino-7-(carboxyamino)nonanoate + ATP <=> Dethiobiotin + ADP + Orthophosphate (R12934, EC 6.3.3.3). Catalysed by dethiobiotin synthetase: bioD.
* L-Glutamate => gamma-L-Glutamyl-L-cysteine. ATP + L-Glutamate + L-Cysteine <=> ADP + Orthophosphate + gamma-L-Glutamyl-L-cysteine (R00894, EC 6.3.2.2). Catalysed by glutamate---cysteine ligase: gshA (IFM12276_06310).
* D-Ribose 5-phosphate + D-Glyceraldehyde 3-phosphate + L-Glutamine => Pyridoxal phosphate. D-Ribose 5-phosphate + D-Glyceraldehyde 3-phosphate + L-Glutamine <=> Pyridoxal phosphate + L-Glutamate + 3 H2O + Orthophosphate (R10089, EC 4.3.3.6). Catalysed by pyridoxal 5'-phosphate synthase pdxS subunit: pdxS (IFM12276_18650); pyridoxal 5'-phosphate synthase pdxT subunit: pdxT (IFM12276_18710).
* Chorismate => 4-Amino-4-deoxychorismate. Chorismate + L-Glutamine <=> 4-Amino-4-deoxychorismate + L-Glutamate (R01716, EC 2.6.1.85). Catalysed by para-aminobenzoate synthetase component II: IFM12276_64090; para-aminobenzoate synthetase: IFM12276_46490.
* 4-Amino-4-deoxychorismate => 4-Aminobenzoate. 4-Amino-4-deoxychorismate <=> 4-Aminobenzoate + Pyruvate (R05553, EC 4.1.3.38). Catalysed by 4-amino-4-deoxychorismate lyase: IFM12276_02990.
* Phylloquinone => Phylloquinol. Phylloquinone + NADH + H+ <=> Phylloquinol + NAD+ (R03816, EC 1.6.5.2). Catalysed by NAD(P)H dehydrogenase (quinone): IFM12276_37000; NAD(P)H dehydrogenase (quinone): IFM12276_20910, IFM12276_58800.
* Heme => Heme O. Heme + H2O + trans,trans-Farnesyl diphosphate <=> Heme O + Diphosphate (R07411, EC 2.5.1.141). Catalysed by heme o synthase: ctaB (IFM12276_20720).
* Heme O => Heme A. Heme O + H2O + 2 Acceptor <=> Heme A + 2 Reduced acceptor (R07412, EC 1.17.99.9). Catalysed by heme a synthase: IFM12276_20860.
* GTP => 7,8-Dihydroneopterin 3'-triphosphate. GTP + H2O <=> 7,8-Dihydroneopterin 3'-triphosphate + Formate (R00424, EC 3.5.4.16). Catalysed by GTP cyclohydrolase IA: folE_1, folE_2.
* 4-Methyl-5-(2-phosphooxyethyl)thiazole + 4-Amino-5-hydroxymethyl-2-methylpyrimidine diphosphate => Thiamin monophosphate. 4-Amino-5-hydroxymethyl-2-methylpyrimidine diphosphate + 4-Methyl-5-(2-phosphooxyethyl)thiazole <=> Diphosphate + Thiamin monophosphate (R03223, EC 2.5.1.3). Catalysed by thiamine-phosphate pyrophosphorylase: thiE.
* Menaquinone => Menaquinol. Menaquinone + H+ + NADH <=> Menaquinol + NAD+ (R02964, EC 1.6.5.2). Catalysed by NAD(P)H dehydrogenase (quinone): IFM12276_37000; NAD(P)H dehydrogenase (quinone): IFM12276_20910, IFM12276_58800.
* NAD+ => NADP+. ATP + NAD+ <=> ADP + NADP+ (R00104, EC 2.7.1.23). Catalysed by NAD+ kinase: nadK (IFM12276_42100).
* Dihydrofolate <=> Folate. Dihydrofolate + NAD+ <=> Folate + NADH + H+ (R02235, EC 1.5.1.3). Catalysed by dihydrofolate reductase: folA.
* Folate => Tetrahydrofolate. Tetrahydrofolate + 2 NAD+ <=> Folate + 2 NADH + 2 H+ (R00937, EC 1.5.1.3). Catalysed by dihydrofolate reductase: folA.
* Tetrahydrofolate <=> THF-L-glutamate. ATP + Tetrahydrofolate + L-Glutamate <=> ADP + Orthophosphate + THF-L-glutamate (R00942, EC 6.3.2.17). Catalysed by dihydrofolate synthase / folylpolyglutamate synthase: IFM12276_48660.
* Folate => Tetrahydrofolate. Tetrahydrofolate + 2 NADP+ <=> Folate + 2 NADPH + 2 H+ (R00940, EC 1.5.1.3). Catalysed by dihydrofolate reductase: folA.
* Dihydrofolate <=> Folate. Dihydrofolate + NADP+ <=> Folate + NADPH + H+ (R02236, EC 1.5.1.3). Catalysed by dihydrofolate reductase: folA.
* Thiamine => 5-(2-Hydroxyethyl)-4-methylthiazole + 4-Amino-5-hydroxymethyl-2-methylpyrimidine. Thiamine + H2O <=> 4-Amino-5-hydroxymethyl-2-methylpyrimidine + 5-(2-Hydroxyethyl)-4-methylthiazole + H+ (R02133, EC 3.5.99.2). Catalysed by thiaminase (transcriptional activator TenA): IFM12276_47320.
* 4-Amino-5-hydroxymethyl-2-methylpyrimidine => 4-Amino-2-methyl-5-(phosphooxymethyl)pyrimidine. ATP + 4-Amino-5-hydroxymethyl-2-methylpyrimidine <=> ADP + 4-Amino-2-methyl-5-(phosphooxymethyl)pyrimidine (R03471, EC 2.7.1.49). Catalysed by hydroxymethylpyrimidine/phosphomethylpyrimidine kinase: thiD.
* Enzyme N6-(dihydrolipoyl)lysine <=> Enzyme N6-(lipoyl)lysine. Enzyme N6-(dihydrolipoyl)lysine + NAD+ <=> Enzyme N6-(lipoyl)lysine + NADH + H+ (R07618, EC 1.8.1.4). Catalysed by dihydrolipoyl dehydrogenase: IFM12276_29780, IFM12276_58840.
* L-Methionine => S-Adenosyl-L-methionine. Orthophosphate + Diphosphate + S-Adenosyl-L-methionine <=> ATP + L-Methionine + H2O (R00177, EC 2.5.1.6). Catalysed by S-adenosylmethionine synthetase: metK (IFM12276_19780).
* Nicotinamide => Nicotinate. Nicotinamide + H2O <=> Nicotinate + Ammonia (R01268, EC 3.5.1.19). Catalysed by nicotinamidase/pyrazinamidase: pncA (IFM12276_51520).
* Nicotinate => Nicotinate D-ribonucleotide. Nicotinate D-ribonucleotide + Diphosphate + ADP + Orthophosphate <=> Nicotinate + 5-Phospho-alpha-D-ribose 1-diphosphate + ATP + H2O + H+ (R01724, EC 6.3.4.21). Catalysed by nicotinate phosphoribosyltransferase: IFM12276_51500.
* Cob(I)alamin => Cobamide coenzyme. ATP + Cob(I)alamin <=> Triphosphate + Cobamide coenzyme (R01492, EC 2.5.1.17). Catalysed by cob(I)alamin adenosyltransferase: IFM12276_51730; cob(I)alamin adenosyltransferase: cobO.
* 3-(4-Hydroxyphenyl)pyruvate => Homogentisate. 3-(4-Hydroxyphenyl)pyruvate + Oxygen <=> Homogentisate + CO2 (R02521, EC 1.13.11.27). Catalysed by 4-hydroxyphenylpyruvate dioxygenase: IFM12276_56340.
* L-Cysteine => [Enzyme]-S-sulfanylcysteine. [Enzyme]-cysteine + L-Cysteine <=> [Enzyme]-S-sulfanylcysteine + L-Alanine (R07460, EC 2.8.1.7). Catalysed by cysteine desulfurase: iscS (IFM12276_06300), IFM12276_13380.
* Reduced FMN => Dimethylbenzimidazole. Reduced FMN + Oxygen <=> Dimethylbenzimidazole + D-Erythrose 4-phosphate + H2O (R09083, EC 1.13.11.79). Catalysed by 5,6-dimethylbenzimidazole synthase: IFM12276_09560.
* 7,8-Dihydrobiopterin => Tetrahydrobiopterin. Tetrahydrobiopterin + NADP+ <=> 7,8-Dihydrobiopterin + NADPH + H+ (R11765, EC 1.5.1.3). Catalysed by dihydrofolate reductase: folA.
* THF-polyglutamate <=> THF-polyglutamate. ATP + THF-polyglutamate(n) + L-Glutamate <=> ADP + Orthophosphate + THF-polyglutamate(n+1) (R04241, EC 6.3.2.17). Catalysed by dihydrofolate synthase / folylpolyglutamate synthase: IFM12276_48660.

[Modules complete in this genome]
* Tetrahydrofolate biosynthesis, GTP => THF (M00126)
* Adenine ribonucleotide biosynthesis, IMP => ADP,ATP (M00049)
* Pyrimidine ribonucleotide biosynthesis, UMP => UDP/UTP,CDP/CTP (M00052)
* NAD biosynthesis, aspartate => quinolinate => NAD (M00115)
* Pantothenate biosynthesis, valine/L-aspartate => pantothenate (M00119)
* Coenzyme A biosynthesis, pantothenate => CoA (M00120)
* Cobalamin biosynthesis, cobyrinate a,c-diamide => cobalamin (M00122)
* Biotin biosynthesis, pimeloyl-ACP/CoA => biotin (M00123)
* Siroheme biosynthesis, glutamyl-tRNA => siroheme (M00846)
* Lipoic acid biosynthesis, plants and bacteria, octanoyl-ACP => dihydrolipoyl-E2/H (M00881)
* Heme biosynthesis, bacteria, glutamyl-tRNA => coproporphyrin III => heme (M00926)
* Pyridoxal phosphate biosynthesis, R5P + glyceraldehyde-3P + glutamine => pyridoxal-P (M00916)
